Cardiolipin Biosynthesis CL(10:0/i-20:0/i-20:0/22:0) (SMP0182328)

Organism: Homo sapiens
Category: Metabolite Pathway / Metabolic

Description:
Cardiolipin (CL) is an important component of the inner mitochondrial membrane where it constitutes about 20% of the total lipid composition. It is essential for the optimal function of numerous enzymes that are involved in mitochondrial energy metabolism (Wikipedia). Cardiolipin biosynthesis occurs mainly in the mitochondria, but there also exists an alternative synthesis route for CDP-diacylglycerol that takes place in the endoplasmic reticulum. This second route may supplement this pathway. All membrane-localized enzymes are coloured dark green in the image. First, dihydroxyacetone phosphate (or glycerone phosphate) from glycolysis is used by the cytosolic enzyme glycerol-3-phosphate dehydrogenase [NAD(+)] to synthesize sn-glycerol 3-phosphate. Second, the mitochondrial outer membrane enzyme glycerol-3-phosphate acyltransferase esterifies an acyl-group to the sn-1 position of sn-glycerol 3-phosphate to form 1-acyl-sn-glycerol 3-phosphate (lysophosphatidic acid or LPA). Third, the enzyme 1-acyl-sn-glycerol-3-phosphate acyltransferase converts LPA into phosphatidic acid (PA or 1,2-diacyl-sn-glycerol 3-phosphate) by esterifying an acyl-group to the sn-2 position of the glycerol backbone. PA is then transferred to the inner mitochondrial membrane to continue cardiolipin synthesis. Fourth, magnesium-dependent phosphatidate cytidylyltransferase catalyzes the conversion of PA into CDP-diacylglycerol. Fifth, CDP-diacylglycerol--glycerol-3-phosphate 3-phosphatidyltransferase synthesizes phosphatidylglycerophosphate (PGP). Sixth, phosphatidylglycerophosphatase and protein-tyrosine phosphatase dephosphorylates PGP to form phosphatidylglycerol (PG). Last, cardiolipin synthase catalyzes the synthesis of cardiolipin by transferring a phosphatidyl group from a second CDP-diacylglycerol to PG. It requires a divalent metal cation cofactor.

References:
PMID 16678169, PMID 21173190, PMID 22409430, PMID 16460752, PMID 24549054, PMID 7772607, PMID 14702039, PMID 17974005